One subsystem of Staphylococcus_aureus_subsp._aureus_N315_GCF_000009645.1 (wupeng1998/PEAR), a genome-scale metabolic model of Staphylococcus aureus subsp. aureus N315: 12 reactions and 10 genes.
The model file names no subsystems; reactions are grouped by the subsystem or pathway that their identifiers have in BiGG, VMH, KEGG or MetaCyc, so a group may be only a fragment of its pathway.

1. Fumarase, EC 4.2.1.2
   Fumarate + H2O <-> L-Malate  (cytosol)
   Genes: WP_000116228.1

2. Malate oxidase, EC 1.1.5.4
   L-Malate + O2 -> Hydrogen peroxide + Oxaloacetate  (cytosol)
   Genes: none (spontaneous)
   Rhea 10513, 10512; KEGG R00360; MetaNetX MNXR101715

3. Citrate synthase, EC 2.3.3.1, 2.3.3.16, 2.3.3.3
   Acetyl-CoA + H2O + Oxaloacetate -> Citrate + Coenzyme A + H+  (cytosol)
   Genes: WP_001186804.1 or WP_000829167.1

4. Aconitase (half-reaction A, Citrate hydro-lyase), EC 4.2.1.3, 4.2.1.99
   Citrate <-> Cis-Aconitate + H2O  (cytosol)
   Genes: WP_000729744.1

5. Aconitase (half-reaction B, Isocitrate hydro-lyase), EC 4.2.1.3, 4.2.1.99
   Cis-Aconitate + H2O <-> Isocitrate  (cytosol)
   Genes: WP_000729744.1

6. Isocitrate dehydrogenase (NADP), EC 1.1.1.42
   Isocitrate + Nicotinamide adenine dinucleotide phosphate <-> 2-Oxoglutarate + CO2 + Nicotinamide adenine dinucleotide phosphate - reduced  (cytosol)
   Genes: WP_000123165.1
   Rhea 19629, 19630; KEGG R00267; MetaNetX MNXR100781

7. 2-Oxogluterate dehydrogenase, EC 1.2.1.52, 1.2.4.2, 1.8.1.4, 2.3.1.61
   2-Oxoglutarate + Coenzyme A + Nicotinamide adenine dinucleotide -> CO2 + Nicotinamide adenine dinucleotide - reduced + Succinyl-CoA  (cytosol)
   Genes: WP_000180688.1 and WP_001115439.1

8. Succinyl-CoA synthetase (ADP-forming), EC 6.2.1.5
   ATP + Coenzyme A + Succinate <-> ADP + Phosphate + Succinyl-CoA  (cytosol)
   Genes: WP_000110253.1 and WP_001020801.1

9. Aconitate hydratase, EC 4.2.1.3
   1198 Citrate <-> 1198 Isocitrate  (cytosol)
   Genes: WP_000729744.1

10. Malate dehydrogenase, EC 1.1.1.299, 1.1.1.37
   L-Malate + Nicotinamide adenine dinucleotide <-> H+ + Nicotinamide adenine dinucleotide - reduced + Oxaloacetate  (cytosol)
   Genes: none (spontaneous)
   Rhea 21432, 21433; KEGG R00342; MetaNetX MNXR101439

11. Succinate dehydrogenase, EC 1.3.5.1
   Flavin adenine dinucleotide reduced + Fumarate -> Flavin adenine dinucleotide oxidized + Succinate  (cytosol)
   Genes: WP_000818278.1

12. Fumarate reductase, EC 1.3.5.1, 1.3.99.1
   1198 2-Demethylmenaquinol 8 + 1198 Fumarate -> 1198 2-Demethylmenaquinone 8 + 1198 Succinate  (cytosol)
   Genes: WP_000818278.1

Genes: WP_001186804.1, WP_000829167.1, WP_000116228.1, WP_000110253.1, WP_001020801.1, WP_000818278.1, WP_000729744.1, WP_000180688.1, WP_001115439.1, WP_000123165.1

Subsystem: Citric Acid Cycle